De Novo Triacylglycerol Biosynthesis TG(i-22:0/a-17:0/i-16:0) (SMP0104313, PW105353)

Organism: Mus musculus
Category: Metabolic

Description
A triglyceride (TG, triacylglycerol, TAG, or triacylglyceride) is an ester derived from glycerol and three fatty acids. Triglycerides are the main constituents of body fat in humans and other animals, as well as vegetable fat. They are also present in the blood to enable the bidirectional transference of adipose fat and blood glucose from the liver, and are a major component of human skin oils (Wikipedia). De novo biosynthesis of triglycerides is also known as the phosphatidic acid pathway, and it is mainly associated with the liver and adipose tissue. All membrane-localized enzymes are coloured dark green in the image. First, dihydroxyacetone phosphate (or glycerone phosphate) from glycolysis is used by the cytosolic enzyme glycerol-3-phosphate dehydrogenase [NAD(+)] to synthesize sn-glycerol 3-phosphate. Second, the mitochondrial outer membrane enzyme glycerol-3-phosphate acyltransferase esterifies an acyl-group to the sn-1 position of sn-glycerol 3-phosphate to form 1-acyl-sn-glycerol 3-phosphate (lysophosphatidic acid or LPA). The next three steps are localized to the endoplasmic reticulum membrane. The enzyme 1-acyl-sn-glycerol-3-phosphate acyltransferase converts LPA into phosphatidic acid (1,2-diacyl-sn-glycerol 3-phosphate) by esterifying an acyl-group to the sn-2 position of the glycerol backbone. Next, magnesium-dependent phosphatidate phosphatase catalyzes the conversion of phosphatidic acid into diacylglycerol. Last, the enzyme diacylglycerol O-acyltransferase synthesizes triacylglycerol from diacylglycerol and a fatty acyl-CoA.

Steps
1. NADH + Dihydroxyacetone phosphate + Hydrogen Ion => NAD + Glycerol 3-phosphate; catalysed by Glycerol-3-phosphate dehydrogenase [NAD(+)], cytoplasmic (Gpd1)
2. Isodocosanoyl-CoA + Glycerol 3-phosphate => Coenzyme A + LPA(i-22:0/0:0); catalysed by Glycerol-3-phosphate acyltransferase 1, mitochondrial (Gpam)
3. Transport: LPA(i-22:0/0:0) [Mitochondrial Outer Membrane] => LPA(i-22:0/0:0) [Endoplasmic Reticulum Membrane]
4. Anteisoheptadecanoyl-CoA + LPA(i-22:0/0:0) => Coenzyme A + PA(i-22:0/a-17:0); catalysed by 1-acyl-sn-glycerol-3-phosphate acyltransferase beta (Agpat2)
5. Water + PA(i-22:0/a-17:0) => DG(i-22:0/a-17:0/0:0) + Phosphate; catalysed by Phosphatidate phosphatase LPIN1 (Lpin1)
6. DG(i-22:0/a-17:0/0:0) + Isohexadecanoyl-CoA => Coenzyme A + TG(i-22:0/a-17:0/i-16:0); catalysed by Diacylglycerol O-acyltransferase 1 (Dgat1)

Linked pathways
Glycolysis via Dihydroxyacetone phosphate

Proteins
Diacylglycerol O-acyltransferase 1 (Dgat1, Q9Z2A7); Glycerol-3-phosphate acyltransferase 1, mitochondrial (Gpam, Q61586); Phosphatidate phosphatase LPIN1 (Lpin1, Q91ZP3); 1-acyl-sn-glycerol-3-phosphate acyltransferase beta (Agpat2, Q8K3K7); Glycerol-3-phosphate dehydrogenase [NAD(+)], cytoplasmic (Gpd1, P13707)

Metabolites
Anteisoheptadecanoyl-CoA; Coenzyme A; DG(i-22:0/a-17:0/0:0); Dihydroxyacetone phosphate; Glycerol 3-phosphate; Hydrogen Ion; Isodocosanoyl-CoA; Isohexadecanoyl-CoA; LPA(i-22:0/0:0); NAD; NADH; PA(i-22:0/a-17:0); Phosphate; TG(i-22:0/a-17:0/i-16:0); Water